inosine-5'-phosphate biosynthesis I in Faecalibacterium taiwanense
Subsystem of faecalibacterium_taiwanense (brovolia/bacmodel), a genome-scale metabolic model of Faecalibacterium taiwanense. It holds 3 reactions and 2 genes.

1. N6-(1,2-dicarboxyethyl)AMP AMP-lyase (fumarate-forming), EC 4.3.2.2
   Adenylosuccinate <=> AMP + Fumarate  (cytosol)
   Genes: scaffold1_size448814_189

2. 1-(5'-Phosphoribosyl)-5-amino-4-(N-succinocarboxamide)-imidazole AMP-lyase, EC 4.3.2.2
   SAICAR <=> H+ + Fumarate + AICAR  (cytosol)
   Genes: scaffold1_size448814_189

3. 1-(5-Phosphoribosyl)-5-amino-4-carboxyimidazole:L-aspartate ligase (ADP-forming), EC 6.3.2.6
   ATP + L-Aspartate + 5'-Phosphoribosyl-4-carboxy-5-aminoimidazole => Phosphate + H+ + ADP + SAICAR  (cytosol)
   Genes: scaffold8_size144476_75

Genes: scaffold1_size448814_189, scaffold8_size144476_75